# De Novo Triacylglycerol Biosynthesis TG(14:1(9Z)/20:3(5Z,8Z,11Z)/22:1(13Z)) (SMP0073394, PW074410)

Organism: Bos taurus
Category: Metabolic

## Reactions and transport
1. NADH + Dihydroxyacetone phosphate + Hydrogen Ion => NAD + Glycerol 3-phosphate; catalyst: Glycerol-3-phosphate dehydrogenase [NAD(+)], cytoplasmic (GPD1)
2. Myristoleoyl-CoA + Glycerol 3-phosphate => Coenzyme A + LPA(14:1(9Z)/0:0); catalyst: Dihydroxyacetone phosphate acyltransferase (GNPAT)
3. Transport: LPA(14:1(9Z)/0:0) [Mitochondrial Outer Membrane] => LPA(14:1(9Z)/0:0) [Endoplasmic Reticulum Membrane]
4. Meadoyl-CoA + LPA(14:1(9Z)/0:0) => Coenzyme A + PA(14:1(9Z)/20:3(5Z,8Z,11Z)); catalyst: 1-acyl-sn-glycerol-3-phosphate acyltransferase alpha (AGPAT1)
5. Water + PA(14:1(9Z)/20:3(5Z,8Z,11Z)) => DG(14:1(9Z)/20:3(5Z,8Z,11Z)/0:0) + Phosphate; catalyst: Lipin 1 (LPIN1)
6. DG(14:1(9Z)/20:3(5Z,8Z,11Z)/0:0) + Erucoyl-CoA => Coenzyme A + TG(14:1(9Z)/20:3(5Z,8Z,11Z)/22:1(13Z)); catalyst: Diacylglycerol O-acyltransferase 1 (DGAT1)

## Linked pathways
Glycolysis via Dihydroxyacetone phosphate

## Proteins
Glycerol-3-phosphate dehydrogenase [NAD(+)], cytoplasmic (GPD1, Q5EA88); Dihydroxyacetone phosphate acyltransferase (GNPAT, A4IF87); Lipin 1 (LPIN1, E1BPE8); Diacylglycerol O-acyltransferase 1 (DGAT1, Q8MK44); 1-acyl-sn-glycerol-3-phosphate acyltransferase alpha (AGPAT1, Q95JH2)

## Metabolites
Coenzyme A; DG(14:1(9Z)/20:3(5Z,8Z,11Z)/0:0); Dihydroxyacetone phosphate; Erucoyl-CoA; Glycerol 3-phosphate; Hydrogen Ion; LPA(14:1(9Z)/0:0); Meadoyl-CoA; Myristoleoyl-CoA; NAD; NADH; PA(14:1(9Z)/20:3(5Z,8Z,11Z)); Phosphate; TG(14:1(9Z)/20:3(5Z,8Z,11Z)/22:1(13Z)); Water

## Summary
A triglyceride (TG, triacylglycerol, TAG, or triacylglyceride) is an ester derived from glycerol and three fatty acids. Triglycerides are the main constituents of body fat in humans and other animals, as well as vegetable fat. They are also present in the blood to enable the bidirectional transference of adipose fat and blood glucose from the liver, and are a major component of human skin oils (Wikipedia). De novo biosynthesis of triglycerides is also known as the phosphatidic acid pathway, and it is mainly associated with the liver and adipose tissue. All membrane-localized enzymes are coloured dark green in the image. First, dihydroxyacetone phosphate (or glycerone phosphate) from glycolysis is used by the cytosolic enzyme glycerol-3-phosphate dehydrogenase [NAD(+)] to synthesize sn-glycerol 3-phosphate. Second, the mitochondrial outer membrane enzyme glycerol-3-phosphate acyltransferase esterifies an acyl-group to the sn-1 position of sn-glycerol 3-phosphate to form 1-acyl-sn-glycerol 3-phosphate (lysophosphatidic acid or LPA). The next three steps are localized to the endoplasmic reticulum membrane. The enzyme 1-acyl-sn-glycerol-3-phosphate acyltransferase converts LPA into phosphatidic acid (1,2-diacyl-sn-glycerol 3-phosphate) by esterifying an acyl-group to the sn-2 position of the glycerol backbone. Next, magnesium-dependent phosphatidate phosphatase catalyzes the conversion of phosphatidic acid into diacylglycerol. Last, the enzyme diacylglycerol O-acyltransferase synthesizes triacylglycerol from diacylglycerol and a fatty acyl-CoA.